Lactobacillus rhamnosus strain CLS17 (Tjmoutinho/Lactobacillus): D-Glutamine and D-glutamate metabolism
Organism: Lacticaseibacillus rhamnosus
3 reactions and 3 genes.
The model file names no subsystems; reactions are grouped by the subsystem or pathway that their identifiers have in BiGG, VMH, KEGG or MetaCyc, so a group may be only a fragment of its pathway.

reaction | equation | compartment | EC | gene rule | PMID
rxn00193_c: glutamate racemase | L-Glutamate <=> D-Glutamate | cytosol | 5.1.1.3 | 47715__SBML_DOTYSBML_DOT__peg_._2120 or 47715__SBML_DOTYSBML_DOT__peg_._1031 | -
rxn02008_c: UDP-N-acetylmuramoyl-L-alanine:D-glutamate ligase(ADP-forming) | ATP + D-Glutamate + UDP-N-acetylmuramoyl-L-alanine => ADP + Phosphate + H+ + UDP-N-acetylmuramoyl-L-alanyl-D-glutamate | cytosol | 6.3.2.9 | 47715__SBML_DOTYSBML_DOT__peg_._906 | -
rxn02286_c: UDP-N-acetylmuramate:L-alanine ligase (ADP-forming) | ATP + L-Alanine + UDP-MurNAc => ADP + Phosphate + H+ + UDP-N-acetylmuramoyl-L-alanine | cytosol | 6.3.2.8 | - | -